Ubiquinone and other terpenoid-quinone biosynthesis in Bartonella quintana RM-11
Subsystem of Path2Models BMID000000142582, a genome-scale metabolic model of Bartonella quintana RM-11. It holds 16 reactions and 8 genes.
The model assigns no subsystems; reactions are grouped by the KEGG pathway of their KEGG reaction, so a group may be only a fragment of its pathway. Arrows are two-way because the pipeline did not curate directions.

reaction | equation | compartment | EC | gene rule | PMID
MNXR3953_i: S-adenosyl-L-methionine:3-(all-trans-octaprenyl)benzene-1,2-diol 2-O-methyltransferase | H(+) + 2-methoxy-6-(all-trans-octaprenyl)phenol + S-adenosyl-L-homocysteine ⇌ S-adenosyl-L-methionine + 3-(all-trans-octaprenyl)benzene-1,2-diol | intracellular | 2.1.1.222, 2.1.1.64 | RM11_0285 | -
MNXR15867_i: R04987 | 3-(all-trans-octaprenyl)benzene-1,2-diol + H2O + NADP(+) ⇌ H(+) + 2-octaprenylphenol + dioxygen + NADPH | intracellular | 1.14.13.- | RM11_0033 | -
MNXR18370_i: 2-polyprenylphenol,NADPH:oxygen oxidoreductase (6-hydroxylating) | H2O + NADP(+) + 2-Polyprenyl-6-hydroxyphenol ⇌ H(+) + dioxygen + 2-Polyprenylphenol + NADPH | intracellular | - | RM11_0033 | -
MNXR18374_i: R08773 | H2O + 2-Polyprenyl-6-methoxy-1,4-benzoquinone ⇌ dioxygen + 2-Polyprenyl-6-methoxyphenol | intracellular | 1.14.13.- | RM11_0577 or RM11_1144 | -
MNXR18371_i: S-adenosyl-L-methionine:3-polyprenylcatechol 1-O-methyltransferase | H(+) + S-adenosyl-L-homocysteine + 2-Polyprenyl-6-methoxyphenol ⇌ S-adenosyl-L-methionine + 2-Polyprenyl-6-hydroxyphenol | intracellular | 2.1.1.222 | RM11_0285 | -
MNXR60921_i: R08781 | S-adenosyl-L-homocysteine + Ubiquinone ⇌ S-adenosyl-L-methionine + 2-Polyprenyl-3-methyl-5-hydroxy-6-methoxy-1,4-benzoquinone | intracellular | 2.1.1.114, 2.1.1.64 | RM11_0285 | -
MNXR59897_i: R05614 | H(+) + S-adenosyl-L-homocysteine + Ubiquinone-8 ⇌ S-adenosyl-L-methionine + 5-hydroxy-6-methoxy-3-methyl-2-octaprenyl-1,4-benzoquinone | intracellular | 2.1.1.64 | RM11_0285 | -
MNXR60302_i: R06859 | H(+) + Phylloquinone + S-adenosyl-L-homocysteine ⇌ S-adenosyl-L-methionine + demethylphylloquinone | intracellular | 2.1.1.163 | RM11_0034 | -
MNXR59755_i: S-adenosyl-L-methione:demethylmenaquinone methyltransferase | H(+) + S-adenosyl-L-homocysteine + Menaquinone ⇌ S-adenosyl-L-methionine + 2-Demethylmenaquinone | intracellular | 2.1.1.163 | RM11_0034 | -
MNXR60917_i: R08774 | S-adenosyl-L-homocysteine + 2-Polyprenyl-3-methyl-6-methoxy-1,4-benzoquinone ⇌ S-adenosyl-L-methionine + 2-Polyprenyl-6-methoxy-1,4-benzoquinone | intracellular | 2.1.1.201 | RM11_0034 | -
MNXR56039_i: methyltransferase | H(+) + S-adenosyl-L-homocysteine + 2-Octaprenyl-3-methyl-6-methoxy-1,4-benzoquinone ⇌ S-adenosyl-L-methionine + 6-methoxy-2-octaprenyl-1,4-benzoquinone | intracellular | 2.1.1.163, 2.1.1.201 | RM11_0034 | -
MNXR36135_i: R04989 | 2-methoxy-6-(all-trans-octaprenyl)phenol + dioxygen + NADPH ⇌ 6-methoxy-2-octaprenyl-1,4-benzoquinone + H2O + NADP(+) | intracellular | 1.14.13.- | RM11_0577 or RM11_1144 | -
MNXR32524_i: L-tyrosine:2-oxoglutarate aminotransferase | 2-oxoglutarate + L-tyrosine zwitterion ⇌ 3-(4-hydroxyphenyl)pyruvate + L-glutamate | intracellular | 2.6.1.1, 2.6.1.5, 2.6.1.57, 2.6.1.9 | RM11_0874 | -
MNXR1161_i: chorismate pyruvate-lyase (4-hydroxybenzoate-forming) | 4-hydroxybenzoate + pyruvate ⇌ chorismate(2-) | intracellular | 4.1.3.40 | RM11_0869 | -
MNXR59756_i: Polyisopentenylpyrolinate:4-hydroxybenzoate nonaprenyltransferase | H(+) + diphosphate(3-) + 4-Hydroxy-3-polyprenylbenzoate ⇌ 4-hydroxybenzoate + all-trans-Polyprenyl diphosphate | intracellular | 2.5.1.-, 2.5.1.39 | RM11_0333 | -
MNXR55621_i: all-trans-octaprenyl-diphosphate:4-hydroxybenzoate 3-octaprenyltransferase | 4-hydroxybenzoate + all-trans-Octaprenyl diphosphate ⇌ diphosphate(3-) + 4-hydroxy-3-octaprenylbenzoate | intracellular | 2.5.1.-, 2.5.1.39 | RM11_0333 | -